A KEGG organism pathway
Organism: Rhizobium sp. 32-5/1 (Prokaryotes > Bacteria > Alphaproteobacteria > Rhizobium)
Genes are placed on KEGG's reference pathway by orthology. The organism may not use every step.
Only part of this genome's gene assignments is listed here.

## Genes
  rplK (P6U16_02670): large subunit ribosomal protein L11 [K02867]
  rplN (P6U16_02560): large subunit ribosomal protein L14 [K02874]
  rplO (P6U16_02515): large subunit ribosomal protein L15 [K02876]
  rplP (P6U16_02575): large subunit ribosomal protein L16 [K02878]
  rplR (P6U16_02530): large subunit ribosomal protein L18 [K02881]
  rplT (P6U16_10950): large subunit ribosomal protein L20 [K02887]
  rplX (P6U16_02555): large subunit ribosomal protein L24 [K02895]
  rpmB (P6U16_16680): large subunit ribosomal protein L28 [K02902]
  rpmC (P6U16_02570): large subunit ribosomal protein L29 [K02904]
  rplC (P6U16_02610): large subunit ribosomal protein L3 [K02906]
  rpmD (P6U16_02520): large subunit ribosomal protein L30 [K02907]
  rpmE (P6U16_16100): large subunit ribosomal protein L31 [K02909]
  rpmG (P6U16_02965): large subunit ribosomal protein L33 [K02913]
  ykgO (P6U16_16020): large subunit ribosomal protein L36 [K02919]
  rplI (P6U16_03875): large subunit ribosomal protein L9 [K02939]
  rpsA (P6U16_10605): small subunit ribosomal protein S1 [K02945]
  rpsL (P6U16_02635): small subunit ribosomal protein S12 [K02950]
  rpsN (P6U16_02545): small subunit ribosomal protein S14 [K02954]
  rpsR (P6U16_03865): small subunit ribosomal protein S18 [K02963]
  rpsS (P6U16_02590): small subunit ribosomal protein S19 [K02965]
  rpsB (P6U16_01770): small subunit ribosomal protein S2 [K02967]
  rpsU (P6U16_15630): small subunit ribosomal protein S21 [K02970]
  rpsD (P6U16_00065): small subunit ribosomal protein S4 [K02986]
  rpsF (P6U16_03860): small subunit ribosomal protein S6 [K02990]
  rpsG (P6U16_02630): small subunit ribosomal protein S7 [K02992]
  rpsH (P6U16_02540): small subunit ribosomal protein S8 [K02994]
  rpsI (P6U16_03270): small subunit ribosomal protein S9 [K02996]

This pathway is Ribosome - Rhizobium sp. 32-5/1.
KEGG pathway rhio03010
Class: Genetic Information Processing > Translation
